Plant polysaccharide degradation in Streptococcus pneumoniae GA58581
Subsystem of AGORA2 Streptococcus pneumoniae GA58581, a genome-scale metabolic model of Streptococcus pneumoniae GA58581, version 2.01. It holds 8 reactions and 2 genes.

- H2O + Melibiose => D-Galactose + D-glucose in the cytosol. a-galactosidase (melibiose) (EC 3.2.1.22), encoded by CN59_RS11720 or CN59_RS10205.
- H2O + Stachyose <=> D-Galactose + Raffinose in the cytosol. a-galactosidase (stachyose) (EC 3.2.1.22), encoded by CN59_RS11720 or CN59_RS10205.
- H2O + Raffinose => D-Galactose + Sucrose in the cytosol. Raffinose galactohydrolase (EC 3.2.1.22), encoded by CN59_RS10205 or CN59_RS11720.
- H2O + Sucrose => D-Fructose + D-glucose in the cytosol. sucrose hydrolyzing enzyme (EC 3.2.1.26), no gene assigned.
- 29 H2O + Chicory inulin => 29 D-Fructose + D-glucose in the cytosol. Inulin degradation by beta-2->1-fructanase, no gene assigned.
- 2 H2O + Kestose (2 fru, 1 glc inulin-type fructo-oligosaccharide) => 2 D-Fructose + D-glucose in the extracellular space. Beta-2-1 fructan degradation, extracellular (EC 3.2.1.65), no gene assigned.
- 4 H2O + Kestopentaose (4 fru, 1 glc inulin-type fructo-oligosaccharide) => 4 D-Fructose + D-glucose in the extracellular space. Beta-2-1 fructan degradation, extracellular (EC 3.2.1.65), no gene assigned.
- 3 H2O + Kestotetraose (3 fru, 1 glc inulin-type fructo-oligosaccharide) => 3 D-Fructose + D-glucose in the extracellular space. Beta-2-1 fructan degradation, extracellular (EC 3.2.1.65), no gene assigned.

Genes: CN59_RS11720, CN59_RS10205